One subsystem of AGORA2 Streptococcus mutans TCI 75, a genome-scale metabolic model of Streptococcus mutans TCI 75, version 2.01: 32 reactions and 54 genes.

- H2O + Salicin 6-phosphate -> 2-(Hydroxymethyl)phenol + D-Glucose 6-phosphate in the cytosol. 6-phospho-beta-glucosidase (EC 3.2.1.86), encoded by WP_002266490.1 or K5A_RS0104980 or K5A_RS0104375 or WP_002271290.1 or WP_019321940.1 or K5A_RS0107125. MetaNetX MNXR68225.
- D-Glucose 6-phosphate <-> beta-D-glucose 6-phosphate in the cytosol. alpha-D-Glucose 6-phosphate ketol-isomerase (EC 5.3.1.9), encoded by K5A_RS0101330 or WP_002277295.1. MetaNetX MNXR69084.
- beta-D-glucose 6-phosphate <-> D-Fructose 6-phosphate in the cytosol. beta-D-Glucose 6-phosphate ketol-isomerase (EC 5.3.1.9), encoded by K5A_RS0101330 or WP_002277295.1. MetaNetX MNXR82946.
- ATP + D-Fructose 6-phosphate -> ADP + D-Fructose 1,6-bisphosphate + H+ in the cytosol. Phosphofructokinase (EC 2.7.1.11), encoded by K5A_RS0105360. MetaNetX MNXR102507.
- D-Fructose 1,6-bisphosphate <-> Dihydroxyacetone phosphate + Glyceraldehyde 3-phosphate in the cytosol. Fructose-Bisphosphate Aldolase (EC 4.1.2.13), encoded by K5A_RS0100440. Rhea 14732; KEGG R01068; MetaNetX MNXR99459.
- Dihydroxyacetone phosphate <-> Glyceraldehyde 3-phosphate in the cytosol. Triose-Phosphate Isomerase (EC 5.3.1.1), encoded by K5A_RS0103200. KEGG R01015; MetaNetX MNXR104918.
- Glyceraldehyde 3-phosphate + H2O + NADP+ -> 3-Phospho-D-glycerate + 2 H+ + NADPH in the cytosol. glyceraldehyde-3-phosphate dehydrogenase (NADP+) irreversible, encoded by K5A_RS0103055.
- 3-Phospho-D-glycerate + ATP <-> 3-Phospho-D-glyceroyl phosphate + ADP in the cytosol. Phosphoglycerate Kinase (EC 2.7.2.3), encoded by WP_002262488.1 or K5A_RS0101595. Rhea 14804; KEGG R01512; MetaNetX MNXR102538.
- Glyceraldehyde 3-phosphate + NAD+ + phosphate <-> 3-Phospho-D-glyceroyl phosphate + H+ + NADH in the cytosol. Glyceraldehyde-3-Phosphate Dehydrogenase (EC 1.2.1.12, 1.2.1.59), encoded by K5A_RS0101590. Rhea 10303; KEGG R01061; MetaNetX MNXR100040.
- Glyceraldehyde 3-phosphate + NADP+ + phosphate <-> 3-Phospho-D-glyceroyl phosphate + H+ + NADPH in the cytosol. D-Glyceraldehyde-3-phosphate:NADP+ oxidoreductase(phosphorylating) (EC 1.2.1.13, 1.2.1.59), encoded by K5A_RS0109465. MetaNetX MNXR50925.
- D-Glycerate 2-phosphate <-> 3-Phospho-D-glycerate in the cytosol. Phosphoglycerate Mutase (EC 5.4.2.1, 5.4.2.11, 5.4.2.12), encoded by WP_014677986.1 or K5A_RS0102670 or WP_002266085.1 or WP_019321881.1. Rhea 15904; KEGG R01518; MetaNetX MNXR102547.
- D-Fructose 1,6-bisphosphate + H2O -> D-Fructose 6-phosphate + phosphate in the cytosol. Fructose-Bisphosphatase (EC 3.1.3.11), encoded by K5A_RS0106610. MetaNetX MNXR99465.
- D-Glucose 6-phosphate <-> D-Fructose 6-phosphate in the cytosol. Glucose-6-Phosphate Isomerase (EC 5.3.1.9), encoded by K5A_RS0101330 or WP_002277295.1. MetaNetX MNXR102535.
- D-Glucose 1-phosphate <-> D-Glucose 6-phosphate in the cytosol. Phosphoglucomutase (EC 5.4.2.2, 5.4.2.5, 5.4.2.8), encoded by WP_019322760.1 or K5A_RS0104865. KEGG R08639; MetaNetX MNXR102548.
- H2O + Salicin 6-phosphate -> 2-(Hydroxymethyl)phenol + beta-D-glucose 6-phosphate in the cytosol. Salicin 6 phosphate glucohydrolase (EC 3.2.1.86), encoded by (WP_002266490.1 or K5A_RS0104980 or K5A_RS0104375 or WP_002271290.1 or WP_019321940.1 or K5A_RS0107125) or (K5A_RS0104375 or WP_002266490.1 or K5A_RS0104980 or WP_019321940.1 or K5A_RS0107125 or WP_002271290.1). MetaNetX MNXR54928.
- Arbutin 6-phosphate + H2O -> D-Glucose 6-phosphate + Hydroquinone in the cytosol. Arbutin 6-phosphate glucohydrolase (EC 3.2.1.86), encoded by K5A_RS0104375 or WP_002266490.1 or K5A_RS0104980 or WP_019321940.1 or K5A_RS0107125 or WP_002271290.1. MetaNetX MNXR80352.
- Arbutin 6-phosphate + H2O -> beta-D-glucose 6-phosphate + Hydroquinone in the cytosol. Arbutin 6-phosphate glucohydrolase (EC 3.2.1.86), encoded by (K5A_RS0107125 or WP_019321940.1 or WP_002271290.1 or K5A_RS0104375 or K5A_RS0104980 or WP_002266490.1) or (WP_019321940.1 or K5A_RS0107125 or WP_002271290.1 or K5A_RS0104375 or WP_002266490.1 or K5A_RS0104980). MetaNetX MNXR79708.
- Acetate + ATP + CoA -> Acetyl-CoA + AMP + Diphosphate in the cytosol. Acetyl Coenzyme A Synthetase (EC 6.2.1.1), no gene assigned. Rhea 23179; KEGG R00235; MetaNetX MNXR95413.
- S-Acetyldihydrolipoamide + CoA <-> Acetyl-CoA + dihydrolipoamide in the cytosol. pyruvate dehydrogenase (dihydrolipoamide) reversible (EC 2.3.1.12), encoded by K5A_RS0106315 or K5A_RS0100525. MetaNetX MNXR55828.
- dihydrolipoamide + NAD+ -> H+ + lipoamide + NADH in the cytosol. pyruvate dehydrogenase (dihydrolipoamide dehydrogenase) (EC 1.8.1.4), encoded by K5A_RS0106330 or K5A_RS0100530. MetaNetX MNXR55548.
- Ethanol + NAD+ <-> Acetaldehyde + H+ + NADH in the cytosol. alcohol dehydrogenase (ethanol) (EC 1.1.1.1, 1.1.1.71), encoded by (K5A_RS0108315 or K5A_RS0100605) or (K5A_RS0108315 or K5A_RS0100605). Rhea 25293; KEGG R00754; MetaNetX MNXR95725.
- 6-Phospho-beta-D-glucosyl-(1,4)-D-glucose + H2O -> D-Glucose 6-phosphate + D-glucose in the cytosol. 6-phospho-beta-glucosidase (EC 3.2.1.86), encoded by (K5A_RS0104375 or K5A_RS0104980 or WP_002266490.1 or K5A_RS0107125 or WP_019321940.1 or WP_002271290.1) or (K5A_RS0107125 or WP_019321940.1 or WP_002271290.1 or K5A_RS0104375 or K5A_RS0104980 or WP_002266490.1). MetaNetX MNXR93692.
- beta D-glucose <-> D-glucose in the cytosol. aldose 1-epimerase (glucose), reversible (EC 5.1.3.3), encoded by K5A_RS0107925 or I6L88_RS00900 or WP_002274127.1. MetaNetX MNXR93728.
- ATP + D-glucose -> ADP + D-Glucose 6-phosphate + H+ in the cytosol. Hexokinase (D-Glucose:ATP) (EC 2.7.1.1, 2.7.1.2), encoded by WP_002262061.1 or K5A_RS0102435. Rhea 17828; KEGG R00299; MetaNetX MNXR100612.
- D-Glycerate 2-phosphate <-> H2O + Phosphoenolpyruvate in the cytosol. Enolase (EC 4.2.1.11), encoded by WP_002289746.1 or K5A_RS0105620. Rhea 10167; KEGG R00658; MetaNetX MNXR97932.
- ADP + H+ + Phosphoenolpyruvate -> ATP + Pyruvate in the cytosol. Pyruvate Kinase (EC 2.7.1.40), encoded by pyk or K5A_RS0105355. Rhea 18160; KEGG R00200; MetaNetX MNXR103371.
- L-lactate + NAD+ <-> H+ + NADH + Pyruvate in the cytosol. L-Lactate Dehydrogenase (EC 1.1.1.27), encoded by (WP_019321942.1 or K5A_RS0105035) or (K5A_RS0105035 or WP_019321942.1). Rhea 23447; KEGG R00703; MetaNetX MNXR101040.
- ATP + D-Fructose 1-phosphate -> ADP + D-Fructose 1,6-bisphosphate + H+ in the cytosol. fructose-1-phosphate kinase (EC 2.7.1.56), encoded by ((K5A_RS0103890 or WP_019321925.1 or K5A_RS0100455 or WP_019321127.1) and (lacC or K5A_RS0100455 or K5A_RS0106650)) or (WP_019319660.1 or K5A_RS0103970). MetaNetX MNXR2301.
- ATP + D-Glucose 1-phosphate + H+ -> ADP alpha-D-glucoside(2-) + Diphosphate in the cytosol. glucose-1-phosphate adenylyltransferase (EC 2.7.7.27), encoded by K5A_RS0106850 and (K5A_RS0106855 or I6L88_RS02030). MetaNetX MNXR33815.
- ATP + beta D-glucose -> ADP + beta-D-glucose 6-phosphate + H+ in the cytosol. ATPD-glucose 6-phosphotransferase (EC 2.7.1.1), encoded by K5A_RS0102435 or WP_002262061.1. MetaNetX MNXR5673.
- GTP + Oxaloacetate -> CO2 + GDP + Phosphoenolpyruvate in the cytosol. Phosphoenolpyruvate Carboxykinase (GTP) (EC 4.1.1.32), encoded by K5A_RS0104855 or WP_002264265.1. MetaNetX MNXR69652.
- ATP + D-Tagatose 6-phosphate -> ADP + H+ + D-Tagatose 1,6-biphosphate in the cytosol. Phosphofructokinase (EC 2.7.1.11), encoded by ((lacC or K5A_RS0100455 or K5A_RS0106650) and (WP_019321925.1 or K5A_RS0103890 or WP_019321127.1 or K5A_RS0100455)) or K5A_RS0105360 or WP_002263586.1 or (WP_019319660.1 or K5A_RS0103970). MetaNetX MNXR4173.

Genes: WP_002266490.1, K5A_RS0104980, K5A_RS0104375, WP_002271290.1, WP_019321940.1, K5A_RS0107125, K5A_RS0108315, K5A_RS0100605, K5A_RS0103055, WP_002289746.1, K5A_RS0105620, K5A_RS0100440, K5A_RS0106610, K5A_RS0103890, WP_019321925.1, K5A_RS0100455, WP_019321127.1, lacC, K5A_RS0106650, WP_019319660.1, K5A_RS0103970, K5A_RS0101330, WP_002277295.1, K5A_RS0107925, I6L88_RS00900, WP_002274127.1, K5A_RS0101590, K5A_RS0109465, K5A_RS0106850, K5A_RS0106855, I6L88_RS02030, WP_002262061.1, K5A_RS0102435, WP_019321942.1, K5A_RS0105035, K5A_RS0106315, K5A_RS0100525, K5A_RS0106330, K5A_RS0100530, K5A_RS0104855, WP_002264265.1, K5A_RS0105360, WP_002263586.1, WP_002262488.1, K5A_RS0101595, WP_014677986.1, K5A_RS0102670, WP_002266085.1, WP_019321881.1, WP_019322760.1, K5A_RS0104865, pyk, K5A_RS0105355, K5A_RS0103200

Subsystem: Glycolysis/gluconeogenesis